C4 photosynthetic carbon assimilation cycle, NADP-ME type in Arabidopsis thaliana
Subsystem of Arabidopsis_thaliana_SEED_model (dengxiao01/model_contorl), a genome-scale metabolic model of Arabidopsis thaliana. It holds 6 reactions.
The model file names no subsystems; reactions are grouped by the subsystem or pathway that their identifiers have in BiGG, VMH, KEGG or MetaCyc, so a group may be only a fragment of its pathway.

reaction | equation | compartment | EC | gene rule | PMID
EX_pyr_e | Pyruvate [stroma_0] <-> Pyruvate [cytosol_0] | several | - | unknown gene | -
EX_pyr_e | Pyruvate [mitochondria_0] <-> Pyruvate [cytosol_0] | several | - | unknown gene | -
EX_pyr_e | Pyruvate [peroxisome_0] <-> Pyruvate [cytosol_0] | several | - | unknown gene | -
EX_mal_L_e | L-Malate [stroma_0] <-> L-Malate [cytosol_0] | several | - | unknown gene | -
EX_mal_L_e | L-Malate [mitochondria_0] <-> L-Malate [cytosol_0] | several | - | unknown gene | -
EX_mal_L_e | L-Malate [peroxisome_0] <-> L-Malate [cytosol_0] | several | - | unknown gene | -